Nitrotoluene degradation - Francisella tularensis subsp. tularensis SCHU S4
KEGG pathway ftu00633
Organism: Francisella tularensis subsp. tularensis SCHU S4 (Prokaryotes > Bacteria > other Gammaproteobacteria > Francisella)
The steps and any description are KEGG's general ones. This genome's genes are matched to them by orthology.
Class: Metabolism > Xenobiotics biodegradation and metabolism

## Reactions
- Trinitrotoluene => 4-Hydroxylamino-2,6-dinitrotoluene. Trinitrotoluene + 2 NADPH + 2 H+ <=> 4-Hydroxylamino-2,6-dinitrotoluene + 2 NADP+ + H2O (R08014, EC 1.-.-.-). Catalysed by nitroreductase / dihydropteridine reductase: nfnB (FTT_0304c).
- Trinitrotoluene => 4-Hydroxylamino-2,6-dinitrotoluene. Trinitrotoluene + 2 NADH + 2 H+ <=> 4-Hydroxylamino-2,6-dinitrotoluene + 2 NAD+ + H2O (R08017, EC 1.-.-.-). Catalysed by nitroreductase / dihydropteridine reductase: nfnB.
- Trinitrotoluene => 2-Hydroxylamino-4,6-dinitrotoluene. Trinitrotoluene + 2 NADH + 2 H+ <=> 2-Hydroxylamino-4,6-dinitrotoluene + 2 NAD+ + H2O (R08042, EC 1.-.-.-). Catalysed by nitroreductase / dihydropteridine reductase: nfnB.
